One subsystem of Gut microbiome atlas model msp_0063, a genome-scale metabolic model of Bacteroides clarus (metagenomic species pangenome msp_0063): 15 reactions.
The model file names no subsystems; reactions are grouped by the subsystem or pathway that their identifiers have in BiGG, VMH, KEGG or MetaCyc, so a group may be only a fragment of its pathway.

reaction | equation | compartment | EC | gene rule | PMID
acetaldehyde:NAD+ oxidoreductase (CoA-acetylating) | NAD + CoA + Acetaldehyde → NADH + Acetyl-CoA + H+ | cytosol | 1.2.1.10 | - | -
L-Phenylalanine:2-oxoglutarate aminotransferase | 2-Oxoglutarate + L-Phenylalanine ⇌ L-Glutamate + Phenylpyruvate | cytosol | 2.6.1.1, 2.6.1.1, 2.6.1.9, 2.6.1.5, 2.6.1.57, 2.6.1.58, 2.6.1.9 | - | -
Phenylpyruvate:oxygen oxidoreductase (hydroxylating,decarboxylating) | O2 + Phenylpyruvate → CO2 + 2-Hydroxyphenylacetate | cytosol | 1.13.11.27 | - | -
D-Phenylalanine:2-oxoglutarate aminotransferase | 2-Oxoglutarate + D-Phenylalanine ⇌ Phenylpyruvate + D-Glutamate | cytosol | 2.6.1.21 | - | -
4-hydroxy-2-oxopentanoate pyruvate-lyase | Pyruvate + Acetaldehyde ⇌ 4-Hydroxy-2-oxovalerate | cytosol | 4.1.3.39 | - | -
N-Benzoylglycine amidohydrolase | H2O + Hippurate ⇌ Glycine + Benzoate | cytosol | 3.5.1.32 | - | -
S-Adenosyl-L-methionine:caffeoyl-CoA 3-O-methyltransferase | S-Adenosyl-L-methionine + Caffeoyl-CoA → S-Adenosyl-homocysteine + H+ + Feruloyl-CoA | cytosol | 2.1.1.104 | - | -
Phenylpropanoate:NAD+ delta2-oxidoreductase | NADH + H+ + (E)-Cinnamate → NAD + Phenylpropanoate | cytosol | 1.3.1.31 | - | -
3-phenylpropanoate,NADH:oxygen oxidoreductase (2,3-hydroxylating) | NADH + O2 + H+ + Phenylpropanoate → NAD + cis-3-(3-carboxyethyl)-3,5-cyclohexadiene-1,2-diol | cytosol | 1.14.12.19, 1.14.12.- | - | -
Phenylacetate:CoA ligase | ATP + CoA + PACT → PPi + AMP + Phenylacetyl-CoA | cytosol | 6.2.1.30 | - | -
2,3-dihydroxypheylpropionate 1,2-dioxygenase | O2 + 2,3-Dihydroxyphenylpropanoate → H+ + 2-Hydroxy-6-oxonona-2,4-diene-1,9-dioate | cytosol | 1.13.11.16 | - | -
trans-Cinnamate,NADH:oxygen oxidoreductase (2,3-hydroxylating) | NADH + O2 + H+ + (E)-Cinnamate → NAD + cis-3-(3-Carboxyethenyl)-3,5-cyclohexadiene-1,2-diol | cytosol | 1.14.12.19, 1.14.12.- | - | -
2,3-dihydroxycinnamate 1,2-dioxygenase | O2 + 2,3-dihydroxicinnamic acid → H+ + 2-Hydroxy-6-ketononatrienedioate | cytosol | 1.13.11.16 | - | -
(S)-3-hydroxyacyl-CoA:NAD+ oxidoreductase | NADH + H+ + 3-Oxoadipyl-CoA → NAD + (3S)-3-Hydroxyadipyl-CoA | cytosol | 1.1.1.35 | - | -
(3S)-3-hydroxyacyl-CoA hydro-lyase | H2O + 5-Carboxy-2-pentenoyl-CoA → (3S)-3-Hydroxyadipyl-CoA | cytosol | 4.2.1.17 | - | -

Subsystem: Phenylalanine metabolism